AGORA2 Enterococcus faecalis TR197: Aminosugar metabolism
Organism: Enterococcus faecalis TR197
13 reactions and 19 genes.

1. N-Acetylglucosamine Kinase (ACGAMK), EC 2.7.1.59
   N-acetyl-D-glucosamine + ATP → N-acetyl-D-glucosamine 6-phosphate(2-) + ADP + H+  (cytosol)

2. N-Acetylglucosamine-6-Phosphate Deacetylase (AGDC), EC 3.5.1.25
   N-acetyl-D-glucosamine 6-phosphate(2-) + H2O → Acetate + D-Glucosamine 6-phosphate  (cytosol)
   Genes: WOK_RS11775 or WOK_RS19590

3. Glucosamine-6-Phosphate Deaminase (G6PDA), EC 3.5.99.6
   D-Glucosamine 6-phosphate + H2O → D-Fructose 6-phosphate + Ammonium  (cytosol)
   Genes: WOK_RS06680 or WOK_RS06605

4. Glutamine-Fructose-6-Phosphate Transaminase (GF6PTA), EC 2.6.1.16
   D-Fructose 6-phosphate + L-glutamine → D-Glucosamine 6-phosphate + L-glutamate  (cytosol)
   Genes: 1169307.3.2133.peg or 1169307.3.2206.peg

5. N-acetylmannosamine 6-phosphate epimerase (AMANAPEr), EC 5.1.3.9
   N-acetyl-D-mannosamine 6-phosphate(2-) ⇌ N-acetyl-D-glucosamine 6-phosphate(2-)  (cytosol)
   Genes: WOK_RS07285 or WOK_RS14025

6. N-Acetylneuraminate lyase (ACNML), EC 4.1.3.3
   N-acetylneuraminate → N-acetyl-D-mannosamine + Pyruvate  (cytosol)
   Genes: WOK_RS14020

7. N-Acetyl-D-Mannosamine Kinase (AMANK), EC 2.7.1.60
   N-acetyl-D-mannosamine + ATP → N-acetyl-D-mannosamine 6-phosphate(2-) + ADP + H+  (cytosol)
   Genes: WOK_RS13995

8. UDP-N-acetyl-D-glucosamine 2-epimerase (Hydrolysis) (UAG2EMA), EC 3.2.1.183, 5.1.3.14, 5.1.3.7
   H2O + UDP-N-acetyl-alpha-D-glucosamine(2-) ⇌ N-acetyl-D-mannosamine + H+ + UDP  (cytosol)
   Genes: WOK_RS18510

9. UDP-N-Acetylglucosamine Diphosphorylase (UAGDP), EC 2.7.7.23
   N-Acetyl-D-glucosamine 1-phosphate + H+ + UTP → Diphosphate + UDP-N-acetyl-alpha-D-glucosamine(2-)  (cytosol)
   Genes: 1169307.3.96_5_4.peg

10. UDP-N-acetylglucosamine 2-epimerase (UAG2E), EC 5.1.3.14
   UDP-N-acetyl-alpha-D-glucosamine(2-) ⇌ UDP-N-acetyl-D-mannosamine  (cytosol)
   Genes: WOK_RS18510

11. beta-1,4-N-acetylmannosaminyltransferase (UACMAMAT), EC 2.4.1.187
   UDP-N-acetyl-D-mannosamine + Undecaprenyl diphospho N-acetyl-glucosamine ⇌ N-Acetyl-beta-D-mannosaminyl-1,4-N-acetyl-D- glucosaminyldiphosphoundecaprenol + H+ + UDP  (cytosol)
   Genes: WOK_RS11080

12. UDP-N-Acetylglucosamine 4-Epimerase (UAG4E), EC 5.1.3.7
   UDP-N-acetyl-alpha-D-glucosamine(2-) ⇌ UDP-N-acetyl-D-galactosamine(2-)  (cytosol)
   Genes: WOK_RS18115 or WOK_RS07875 or WOK_RS15310 or WOK_RS10440

13. UDP-N-acetylglucosamine 1-carboxyvinyltransferase (EC 2.5.1.7) (UAGCVT_r)
   Phosphoenolpyruvate + UDP-N-acetyl-alpha-D-glucosamine(2-) ⇌ phosphate + UDP-N-acetyl-3-O-(1-carboxyvinyl)-D-glucosamine  (cytosol)
   Genes: WOK_RS10920 or WOK_RS16700

Genes: WOK_RS14020, WOK_RS11775, WOK_RS19590, WOK_RS07285, WOK_RS14025, WOK_RS13995, WOK_RS06680, WOK_RS06605, 1169307.3.2133.peg, 1169307.3.2206.peg, WOK_RS11080, WOK_RS18510, WOK_RS18115, WOK_RS07875, WOK_RS15310, WOK_RS10440, WOK_RS10920, WOK_RS16700, 1169307.3.96_5_4.peg